Pathway: Fatty acid metabolism - Devosia sp. I507
KEGG pathway dei01212
Organism: Devosia sp. I507 (Prokaryotes > Bacteria > Alphaproteobacteria > Devosia)
Genes are placed on KEGG's reference pathway by orthology. The organism may not use every step.
Class: Pathway map

Fatty acid biosynthesis, elongation (module M00083, complete in this genome)
1. Acetyl-[acyl-carrier protein] + Malonyl-[acyl-carrier protein] => Acetoacetyl-[acp]. Acetyl-[acyl-carrier protein] + Malonyl-[acyl-carrier protein] <=> Acetoacetyl-[acp] + CO2 + Acyl-carrier protein (R04355, EC 2.3.1.179, 2.3.1.41). Catalysed by 3-oxoacyl-[acyl-carrier-protein] synthase I: C4375_06845; 3-oxoacyl-[acyl-carrier-protein] synthase II: fabF (C4375_00010).
2. Acetoacetyl-[acp] => (3R)-3-Hydroxybutanoyl-[acyl-carrier protein]. (3R)-3-Hydroxybutanoyl-[acyl-carrier protein] + NADP+ <=> Acetoacetyl-[acp] + NADPH + H+ (R04533, EC 1.1.1.100). Catalysed by 3-oxoacyl-[acyl-carrier protein] reductase: fabG (C4375_00020), C4375_00190, C4375_01945.
3. (3R)-3-Hydroxybutanoyl-[acyl-carrier protein] => But-2-enoyl-[acyl-carrier protein]. (3R)-3-Hydroxybutanoyl-[acyl-carrier protein] <=> But-2-enoyl-[acyl-carrier protein] + H2O (R04428, EC 4.2.1.59). Catalysed by 3-hydroxyacyl-[acyl-carrier protein] dehydratase / trans-2-decenoyl-[acyl-carrier protein] isomerase: C4375_06850; 3-hydroxyacyl-[acyl-carrier-protein] dehydratase: fabZ (C4375_18070).
4. But-2-enoyl-[acyl-carrier protein] => Butyryl-[acp]. Butyryl-[acp] + NAD+ <=> But-2-enoyl-[acyl-carrier protein] + NADH + H+ (R04429, EC 1.3.1.9). Catalysed by enoyl-[acyl-carrier protein] reductase / trans-2-enoyl-CoA reductase (NAD+): C4375_12650.
5. Butyryl-[acp] + Malonyl-[acyl-carrier protein] => 3-Oxohexanoyl-[acp]. Butyryl-[acp] + Malonyl-[acyl-carrier protein] <=> 3-Oxohexanoyl-[acp] + CO2 + Acyl-carrier protein (R04952, EC 2.3.1.179, 2.3.1.41). Catalysed by 3-oxoacyl-[acyl-carrier-protein] synthase I: C4375_06845; 3-oxoacyl-[acyl-carrier-protein] synthase II: fabF.
6. 3-Oxohexanoyl-[acp] => (3R)-3-Hydroxyhexanoyl-[acyl-carrier protein]. (3R)-3-Hydroxyhexanoyl-[acyl-carrier protein] + NADP+ <=> 3-Oxohexanoyl-[acp] + NADPH + H+ (R04953, EC 1.1.1.100). Catalysed by 3-oxoacyl-[acyl-carrier protein] reductase: fabG, C4375_00190, C4375_01945.
7. (3R)-3-Hydroxyhexanoyl-[acyl-carrier protein] => trans-Hex-2-enoyl-[acp]. (3R)-3-Hydroxyhexanoyl-[acyl-carrier protein] <=> trans-Hex-2-enoyl-[acp] + H2O (R04954, EC 4.2.1.59). Catalysed by 3-hydroxyacyl-[acyl-carrier protein] dehydratase / trans-2-decenoyl-[acyl-carrier protein] isomerase: C4375_06850; 3-hydroxyacyl-[acyl-carrier-protein] dehydratase: fabZ.
8. trans-Hex-2-enoyl-[acp] => Hexanoyl-[acp]. Hexanoyl-[acp] + NAD+ <=> trans-Hex-2-enoyl-[acp] + NADH + H+ (R04955, EC 1.3.1.9). Catalysed by enoyl-[acyl-carrier protein] reductase / trans-2-enoyl-CoA reductase (NAD+): C4375_12650.
9. Hexanoyl-[acp] + Malonyl-[acyl-carrier protein] => 3-Oxooctanoyl-[acp]. Hexanoyl-[acp] + Malonyl-[acyl-carrier protein] <=> 3-Oxooctanoyl-[acp] + CO2 + Acyl-carrier protein (R04957, EC 2.3.1.179, 2.3.1.41). Catalysed by 3-oxoacyl-[acyl-carrier-protein] synthase I: C4375_06845; 3-oxoacyl-[acyl-carrier-protein] synthase II: fabF.
10. 3-Oxooctanoyl-[acp] => (3R)-3-Hydroxyoctanoyl-[acyl-carrier protein]. (3R)-3-Hydroxyoctanoyl-[acyl-carrier protein] + NADP+ <=> 3-Oxooctanoyl-[acp] + NADPH + H+ (R04536, EC 1.1.1.100). Catalysed by 3-oxoacyl-[acyl-carrier protein] reductase: fabG, C4375_00190, C4375_01945.
11. (3R)-3-Hydroxyoctanoyl-[acyl-carrier protein] => trans-Oct-2-enoyl-[acp]. (3R)-3-Hydroxyoctanoyl-[acyl-carrier protein] <=> trans-Oct-2-enoyl-[acp] + H2O (R04537, EC 4.2.1.59). Catalysed by 3-hydroxyacyl-[acyl-carrier protein] dehydratase / trans-2-decenoyl-[acyl-carrier protein] isomerase: C4375_06850; 3-hydroxyacyl-[acyl-carrier-protein] dehydratase: fabZ.
12. trans-Oct-2-enoyl-[acp] => Octanoyl-[acp]. Octanoyl-[acp] + NAD+ <=> trans-Oct-2-enoyl-[acp] + NADH + H+ (R04958, EC 1.3.1.9). Catalysed by enoyl-[acyl-carrier protein] reductase / trans-2-enoyl-CoA reductase (NAD+): C4375_12650.
13. Octanoyl-[acp] + Malonyl-[acyl-carrier protein] => 3-Oxodecanoyl-[acp]. Octanoyl-[acp] + Malonyl-[acyl-carrier protein] <=> 3-Oxodecanoyl-[acp] + CO2 + Acyl-carrier protein (R04960, EC 2.3.1.179, 2.3.1.41). Catalysed by 3-oxoacyl-[acyl-carrier-protein] synthase I: C4375_06845; 3-oxoacyl-[acyl-carrier-protein] synthase II: fabF.
14. 3-Oxodecanoyl-[acp] => (3R)-3-Hydroxydecanoyl-[acyl-carrier protein]. (3R)-3-Hydroxydecanoyl-[acyl-carrier protein] + NADP+ <=> 3-Oxodecanoyl-[acp] + NADPH (R04534, EC 1.1.1.100). Catalysed by 3-oxoacyl-[acyl-carrier protein] reductase: fabG, C4375_00190, C4375_01945.
15. (3R)-3-Hydroxydecanoyl-[acyl-carrier protein] => trans-Dec-2-enoyl-[acp]. (3R)-3-Hydroxydecanoyl-[acyl-carrier protein] <=> trans-Dec-2-enoyl-[acp] + H2O (R04535, EC 4.2.1.59). Catalysed by 3-hydroxyacyl-[acyl-carrier protein] dehydratase / trans-2-decenoyl-[acyl-carrier protein] isomerase: C4375_06850; 3-hydroxyacyl-[acyl-carrier-protein] dehydratase: fabZ.
16. trans-Dec-2-enoyl-[acp] => Decanoyl-[acp]. Decanoyl-[acp] + NAD+ <=> trans-Dec-2-enoyl-[acp] + NADH + H+ (R04961, EC 1.3.1.9). Catalysed by enoyl-[acyl-carrier protein] reductase / trans-2-enoyl-CoA reductase (NAD+): C4375_12650.
17. Decanoyl-[acp] + Malonyl-[acyl-carrier protein] => 3-Oxododecanoyl-[acp]. Decanoyl-[acp] + Malonyl-[acyl-carrier protein] <=> 3-Oxododecanoyl-[acp] + CO2 + Acyl-carrier protein (R04963, EC 2.3.1.179, 2.3.1.41). Catalysed by 3-oxoacyl-[acyl-carrier-protein] synthase I: C4375_06845; 3-oxoacyl-[acyl-carrier-protein] synthase II: fabF.
18. 3-Oxododecanoyl-[acp] => (3R)-3-Hydroxydodecanoyl-[acyl-carrier protein]. (3R)-3-Hydroxydodecanoyl-[acyl-carrier protein] + NADP+ <=> 3-Oxododecanoyl-[acp] + NADPH + H+ (R04964, EC 1.1.1.100). Catalysed by 3-oxoacyl-[acyl-carrier protein] reductase: fabG, C4375_00190, C4375_01945.
19. (3R)-3-Hydroxydodecanoyl-[acyl-carrier protein] => trans-Dodec-2-enoyl-[acp]. (3R)-3-Hydroxydodecanoyl-[acyl-carrier protein] <=> trans-Dodec-2-enoyl-[acp] + H2O (R04965, EC 4.2.1.59). Catalysed by 3-hydroxyacyl-[acyl-carrier protein] dehydratase / trans-2-decenoyl-[acyl-carrier protein] isomerase: C4375_06850; 3-hydroxyacyl-[acyl-carrier-protein] dehydratase: fabZ.
20. trans-Dodec-2-enoyl-[acp] => Dodecanoyl-[acyl-carrier protein]. Dodecanoyl-[acyl-carrier protein] + NAD+ <=> trans-Dodec-2-enoyl-[acp] + NADH + H+ (R04724, EC 1.3.1.9). Catalysed by enoyl-[acyl-carrier protein] reductase / trans-2-enoyl-CoA reductase (NAD+): C4375_12650.
21. Dodecanoyl-[acyl-carrier protein] + Malonyl-[acyl-carrier protein] => 3-Oxotetradecanoyl-[acp]. Dodecanoyl-[acyl-carrier protein] + Malonyl-[acyl-carrier protein] <=> 3-Oxotetradecanoyl-[acp] + CO2 + Acyl-carrier protein (R04726, EC 2.3.1.179, 2.3.1.41). Catalysed by 3-oxoacyl-[acyl-carrier-protein] synthase I: C4375_06845; 3-oxoacyl-[acyl-carrier-protein] synthase II: fabF.
22. 3-Oxotetradecanoyl-[acp] => (3R)-3-Hydroxytetradecanoyl-[acyl-carrier protein]. (3R)-3-Hydroxytetradecanoyl-[acyl-carrier protein] + NADP+ <=> 3-Oxotetradecanoyl-[acp] + NADPH + H+ (R04566, EC 1.1.1.100). Catalysed by 3-oxoacyl-[acyl-carrier protein] reductase: fabG, C4375_00190, C4375_01945.
23. (3R)-3-Hydroxytetradecanoyl-[acyl-carrier protein] => trans-Tetradec-2-enoyl-[acp]. (3R)-3-Hydroxytetradecanoyl-[acyl-carrier protein] <=> trans-Tetradec-2-enoyl-[acp] + H2O (R04568, EC 4.2.1.59). Catalysed by 3-hydroxyacyl-[acyl-carrier protein] dehydratase / trans-2-decenoyl-[acyl-carrier protein] isomerase: C4375_06850; 3-hydroxyacyl-[acyl-carrier-protein] dehydratase: fabZ.
24. trans-Tetradec-2-enoyl-[acp] => Tetradecanoyl-[acp]. Tetradecanoyl-[acp] + NAD+ <=> trans-Tetradec-2-enoyl-[acp] + NADH + H+ (R04966, EC 1.3.1.9). Catalysed by enoyl-[acyl-carrier protein] reductase / trans-2-enoyl-CoA reductase (NAD+): C4375_12650.
25. Tetradecanoyl-[acp] + Malonyl-[acyl-carrier protein] => 3-Oxohexadecanoyl-[acp]. Tetradecanoyl-[acp] + Malonyl-[acyl-carrier protein] <=> 3-Oxohexadecanoyl-[acp] + CO2 + Acyl-carrier protein (R04968, EC 2.3.1.179, 2.3.1.41). Catalysed by 3-oxoacyl-[acyl-carrier-protein] synthase I: C4375_06845; 3-oxoacyl-[acyl-carrier-protein] synthase II: fabF.
26. 3-Oxohexadecanoyl-[acp] => (3R)-3-Hydroxypalmitoyl-[acyl-carrier protein]. (3R)-3-Hydroxypalmitoyl-[acyl-carrier protein] + NADP+ <=> 3-Oxohexadecanoyl-[acp] + NADPH + H+ (R04543, EC 1.1.1.100). Catalysed by 3-oxoacyl-[acyl-carrier protein] reductase: fabG, C4375_00190, C4375_01945.
27. (3R)-3-Hydroxypalmitoyl-[acyl-carrier protein] => trans-Hexadec-2-enoyl-[acp]. (3R)-3-Hydroxypalmitoyl-[acyl-carrier protein] <=> trans-Hexadec-2-enoyl-[acp] + H2O (R04544, EC 4.2.1.59). Catalysed by 3-hydroxyacyl-[acyl-carrier protein] dehydratase / trans-2-decenoyl-[acyl-carrier protein] isomerase: C4375_06850; 3-hydroxyacyl-[acyl-carrier-protein] dehydratase: fabZ.
28. trans-Hexadec-2-enoyl-[acp] => Hexadecanoyl-[acp]. Hexadecanoyl-[acp] + NAD+ <=> trans-Hexadec-2-enoyl-[acp] + NADH + H+ (R04969, EC 1.3.1.9). Catalysed by enoyl-[acyl-carrier protein] reductase / trans-2-enoyl-CoA reductase (NAD+): C4375_12650.

Fatty acid biosynthesis, initiation (module M00082, complete in this genome)
1. Acetyl-CoA => Malonyl-CoA. ATP + Acetyl-CoA + HCO3- <=> ADP + Orthophosphate + Malonyl-CoA (R00742, EC 6.4.1.2). Catalysed by acetyl-CoA carboxylase, biotin carboxylase subunit: accC (C4375_17365); acetyl-CoA carboxylase carboxyl transferase subunit alpha: C4375_09465; acetyl-CoA carboxylase carboxyl transferase subunit beta: C4375_07345; acetyl-CoA carboxylase biotin carboxyl carrier protein: accB (C4375_17370).
2. Malonyl-CoA => Malonyl-[acyl-carrier protein]. Malonyl-CoA + Acyl-carrier protein <=> CoA + Malonyl-[acyl-carrier protein] (R01626, EC 2.3.1.39). Catalysed by [acyl-carrier-protein] S-malonyltransferase: fabD (C4375_00025).
3. From the substrate of step 1: Acetyl-CoA => Acetyl-[acyl-carrier protein]. Reaction R01624. No gene is listed for this step.
4. Acetyl-[acyl-carrier protein] + Malonyl-[acyl-carrier protein] => Acetoacetyl-[acp]. Reaction R04355 (C4375_06845, fabF), as in step 1 of module M00083.
  Alternative to steps 3-4: Acetyl-CoA + Malonyl-[acyl-carrier protein] => Acetoacetyl-[acp]. Acetyl-CoA + Malonyl-[acyl-carrier protein] <=> Acetoacetyl-[acp] + CoA + CO2 (R10707, EC 2.3.1.180). Catalysed by 3-oxoacyl-[acyl-carrier-protein] synthase III: C4375_19215.

beta-Oxidation (module M00087, partly present)
1. Palmitoyl-CoA => trans-Hexadec-2-enoyl-CoA. Palmitoyl-CoA + FAD <=> trans-Hexadec-2-enoyl-CoA + FADH2 (R01279, EC 1.3.99.-). Catalysed by acyl-CoA dehydrogenase: fadE (C4375_10140).
2. trans-Hexadec-2-enoyl-CoA <=> (S)-3-Hydroxyhexadecanoyl-CoA. (S)-3-Hydroxyhexadecanoyl-CoA <=> trans-Hexadec-2-enoyl-CoA + H2O (R04738, EC 4.2.1.17). Catalysed by 3-hydroxyacyl-CoA dehydrogenase / enoyl-CoA hydratase / 3-hydroxybutyryl-CoA epimerase: C4375_10145.
3. (S)-3-Hydroxyhexadecanoyl-CoA <=> 3-Oxopalmitoyl-CoA. (S)-3-Hydroxyhexadecanoyl-CoA + NAD+ <=> 3-Oxopalmitoyl-CoA + NADH + H+ (R04737, EC 1.1.1.35). Catalysed by 3-hydroxyacyl-CoA dehydrogenase / enoyl-CoA hydratase / 3-hydroxybutyryl-CoA epimerase: C4375_10145.
4. 3-Oxopalmitoyl-CoA <=> Tetradecanoyl-CoA + Acetyl-CoA. Reaction R03991. No gene is listed for this step.
5. Tetradecanoyl-CoA => trans-Tetradec-2-enoyl-CoA. Tetradecanoyl-CoA + FAD <=> trans-Tetradec-2-enoyl-CoA + FADH2 (R03990, EC 1.3.99.-). Catalysed by acyl-CoA dehydrogenase: fadE.
6. trans-Tetradec-2-enoyl-CoA <=> (S)-3-Hydroxytetradecanoyl-CoA. (S)-3-Hydroxytetradecanoyl-CoA <=> trans-Tetradec-2-enoyl-CoA + H2O (R04740, EC 4.2.1.17). Catalysed by 3-hydroxyacyl-CoA dehydrogenase / enoyl-CoA hydratase / 3-hydroxybutyryl-CoA epimerase: C4375_10145.
7. (S)-3-Hydroxytetradecanoyl-CoA <=> 3-Oxotetradecanoyl-CoA. (S)-3-Hydroxytetradecanoyl-CoA + NAD+ <=> 3-Oxotetradecanoyl-CoA + NADH (R04739, EC 1.1.1.35). Catalysed by 3-hydroxyacyl-CoA dehydrogenase / enoyl-CoA hydratase / 3-hydroxybutyryl-CoA epimerase: C4375_10145.
8. 3-Oxotetradecanoyl-CoA <=> Lauroyl-CoA + Acetyl-CoA. Reaction R03858. No gene is listed for this step.
9. Lauroyl-CoA => 2-trans-Dodecenoyl-CoA. Lauroyl-CoA + FAD <=> 2-trans-Dodecenoyl-CoA + FADH2 (R03857, EC 1.3.99.-). Catalysed by acyl-CoA dehydrogenase: fadE.
10. 2-trans-Dodecenoyl-CoA <=> (S)-3-Hydroxydodecanoyl-CoA. (S)-3-Hydroxydodecanoyl-CoA <=> 2-trans-Dodecenoyl-CoA + H2O (R04170, EC 4.2.1.17). Catalysed by 3-hydroxyacyl-CoA dehydrogenase / enoyl-CoA hydratase / 3-hydroxybutyryl-CoA epimerase: C4375_10145.
11. (S)-3-Hydroxydodecanoyl-CoA <=> 3-Oxododecanoyl-CoA. (S)-3-Hydroxydodecanoyl-CoA + NAD+ <=> 3-Oxododecanoyl-CoA + NADH + H+ (R04741, EC 1.1.1.35). Catalysed by 3-hydroxyacyl-CoA dehydrogenase / enoyl-CoA hydratase / 3-hydroxybutyryl-CoA epimerase: C4375_10145.
12. 3-Oxododecanoyl-CoA <=> Decanoyl-CoA + Acetyl-CoA. Reaction R04742. No gene is listed for this step.
13. Decanoyl-CoA => trans-Dec-2-enoyl-CoA. Decanoyl-CoA + FAD <=> trans-Dec-2-enoyl-CoA + FADH2 (R04754, EC 1.3.99.-). Catalysed by acyl-CoA dehydrogenase: fadE.
14. trans-Dec-2-enoyl-CoA <=> (S)-Hydroxydecanoyl-CoA. (S)-Hydroxydecanoyl-CoA <=> trans-Dec-2-enoyl-CoA + H2O (R04744, EC 4.2.1.17). Catalysed by 3-hydroxyacyl-CoA dehydrogenase / enoyl-CoA hydratase / 3-hydroxybutyryl-CoA epimerase: C4375_10145.
15. (S)-Hydroxydecanoyl-CoA <=> 3-Oxodecanoyl-CoA. Reaction R04743. No gene is listed for this step.
16. 3-Oxodecanoyl-CoA <=> Octanoyl-CoA + Acetyl-CoA. Reaction R03778. No gene is listed for this step.
17. Octanoyl-CoA => trans-Oct-2-enoyl-CoA. Octanoyl-CoA + FAD <=> trans-Oct-2-enoyl-CoA + FADH2 (R03777, EC 1.3.99.-). Catalysed by acyl-CoA dehydrogenase: fadE.
18. trans-Oct-2-enoyl-CoA <=> (S)-3-Hydroxyoctanoyl-CoA. (S)-3-Hydroxyoctanoyl-CoA <=> trans-Oct-2-enoyl-CoA + H2O (R04746, EC 4.2.1.17). Catalysed by 3-hydroxyacyl-CoA dehydrogenase / enoyl-CoA hydratase / 3-hydroxybutyryl-CoA epimerase: C4375_10145.
19. (S)-3-Hydroxyoctanoyl-CoA <=> 3-Oxooctanoyl-CoA. (S)-3-Hydroxyoctanoyl-CoA + NAD+ <=> 3-Oxooctanoyl-CoA + NADH + H+ (R04745, EC 1.1.1.35). Catalysed by 3-hydroxyacyl-CoA dehydrogenase / enoyl-CoA hydratase / 3-hydroxybutyryl-CoA epimerase: C4375_10145.
20. 3-Oxooctanoyl-CoA <=> Hexanoyl-CoA + Acetyl-CoA. Reaction R04747. No gene is listed for this step.
21. Hexanoyl-CoA => trans-Hex-2-enoyl-CoA. Hexanoyl-CoA + FAD <=> trans-Hex-2-enoyl-CoA + FADH2 (R04751, EC 1.3.99.-). Catalysed by acyl-CoA dehydrogenase: fadE.
22. trans-Hex-2-enoyl-CoA <=> (S)-Hydroxyhexanoyl-CoA. (S)-Hydroxyhexanoyl-CoA <=> trans-Hex-2-enoyl-CoA + H2O (R04749, EC 4.2.1.17). Catalysed by 3-hydroxyacyl-CoA dehydrogenase / enoyl-CoA hydratase / 3-hydroxybutyryl-CoA epimerase: C4375_10145.
23. (S)-Hydroxyhexanoyl-CoA <=> 3-Oxohexanoyl-CoA. (S)-Hydroxyhexanoyl-CoA + NAD+ <=> 3-Oxohexanoyl-CoA + NADH + H+ (R04748, EC 1.1.1.35). Catalysed by 3-hydroxyacyl-CoA dehydrogenase / enoyl-CoA hydratase / 3-hydroxybutyryl-CoA epimerase: C4375_10145.
24. 3-Oxohexanoyl-CoA <=> Butanoyl-CoA + Acetyl-CoA. Acetyl-CoA + Butanoyl-CoA <=> CoA + 3-Oxohexanoyl-CoA (R01177, EC 2.3.1.9). Catalysed by acetyl-CoA C-acetyltransferase: C4375_05485, C4375_10150, C4375_10260.
25. Butanoyl-CoA <=> Crotonoyl-CoA. Butanoyl-CoA + FAD <=> FADH2 + Crotonoyl-CoA (R01175, EC 1.3.99.-). Catalysed by acyl-CoA dehydrogenase: fadE.
26. Crotonoyl-CoA <=> (S)-3-Hydroxybutanoyl-CoA. (S)-3-Hydroxybutanoyl-CoA <=> Crotonoyl-CoA + H2O (R03026, EC 4.2.1.17). Catalysed by 3-hydroxyacyl-CoA dehydrogenase / enoyl-CoA hydratase / 3-hydroxybutyryl-CoA epimerase: C4375_10145.
27. (S)-3-Hydroxybutanoyl-CoA <=> Acetoacetyl-CoA. (S)-3-Hydroxybutanoyl-CoA + NAD+ <=> Acetoacetyl-CoA + NADH + H+ (R01975, EC 1.1.1.35). Catalysed by 3-hydroxyacyl-CoA dehydrogenase / enoyl-CoA hydratase / 3-hydroxybutyryl-CoA epimerase: C4375_10145.
28. Acetoacetyl-CoA <=> Acetyl-CoA. 2 Acetyl-CoA <=> CoA + Acetoacetyl-CoA (R00238, EC 2.3.1.9). Catalysed by acetyl-CoA C-acetyltransferase: C4375_05485, C4375_10150, C4375_10260.

Further reactions
  Hexadecanoic acid => Palmitoyl-CoA. ATP + Hexadecanoic acid + CoA <=> AMP + Palmitoyl-CoA + Diphosphate (R01280, EC 6.2.1.3). Catalysed by long-chain-fatty-acid---CoA ligase: C4375_10135.
  Hexadecanoyl-[acp] => 3-Oxostearoyl-[acp]. Hexadecanoyl-[acp] + Malonyl-[acyl-carrier protein] <=> 3-Oxostearoyl-[acp] + Acyl-carrier protein + CO2 (R07762, EC 2.3.1.179, 2.3.1.41). Catalysed by 3-oxoacyl-[acyl-carrier-protein] synthase I: C4375_06845; 3-oxoacyl-[acyl-carrier-protein] synthase II: fabF.
  3-Oxostearoyl-[acp] => (3R)-3-Hydroxyoctadecanoyl-[acyl-carrier protein]. 3-Oxostearoyl-[acp] + NADPH + H+ <=> (3R)-3-Hydroxyoctadecanoyl-[acyl-carrier protein] + NADP+ (R07763, EC 1.1.1.100). Catalysed by 3-oxoacyl-[acyl-carrier protein] reductase: fabG, C4375_00190, C4375_01945.
  (3R)-3-Hydroxyoctadecanoyl-[acyl-carrier protein] => (2E)-Octadecenoyl-[acp]. (3R)-3-Hydroxyoctadecanoyl-[acyl-carrier protein] <=> (2E)-Octadecenoyl-[acp] + H2O (R07764, EC 2.3.1.-, 4.2.1.-). Catalysed by 3-hydroxyacyl-[acyl-carrier-protein] dehydratase: fabZ.

Modules complete in this genome
  beta-Oxidation, acyl-CoA synthesis (M00086)
  Fatty acid biosynthesis, initiation (M00082)
  Fatty acid biosynthesis, elongation (M00083)
